One subsystem of 698958.3 (emmamglass/bacterialvaginosis_interactions), a genome-scale metabolic model of Gardnerella pickettii 00703Bmash: 9 reactions and 7 genes.
The model file names no subsystems; reactions are grouped by the subsystem or pathway that their identifiers have in BiGG, VMH, KEGG or MetaCyc, so a group may be only a fragment of its pathway.
The model names genes by KEGG entries, such as gvh:HMPREF9231_0309. These are probably homologs, not this organism's own genes.

reaction | equation | compartment | EC | gene rule | PMID
CoA:apo-[acyl-carrier-protein] pantetheinephosphotransferase | apo-ACP + CoA <=> Adenosine 3-5-bisphosphate + ACP | cytosol | 2.7.8.-, 2.7.8.7 | gvh:HMPREF9231_0309 | -
(R)-Pantoate:NADP+ 2-oxidoreductase | Pantoate + NADP <=> 2-Dehydropantoate + NADPH + H+ | cytosol | 1.1.1.169 | gvh:HMPREF9231_0081 | -
Acetolactate Synthase | 2 Pyruvate + H+ => ALCTT + CO2 | cytosol | 2.2.1.6 | gvg:HMPREF0421_20896 | -
ATP:pantothenate 4'-phosphotransferase | Pantetheine + ATP <=> Phosphopantetheine + ADP + H+ | cytosol | 2.7.1.33, 2.7.1.34 | gvh:HMPREF9231_0649 | -
Pantetheine-Phosphate Adenylyltransferase | Phosphopantetheine + ATP => Dephospho-CoA + PPi | cytosol | 2.7.7.3 | gvh:HMPREF9231_0402 | -
Dephospho-Coa Kinase | ATP + Dephospho-CoA => ADP + CoA + H+ | cytosol | 2.7.1.24 | gvg:HMPREF0421_20978 or gvh:HMPREF9231_0594 | -
ATP:pantothenate 4'-phosphotransferase | N-Pantothenoylcysteine + ATP <=> (R)-4'-Phosphopantothenoyl-L-cysteine + ADP + H+ | cytosol | 2.7.1.33 | gvh:HMPREF9231_0649 | -
(R)-pantetheine amidohydrolase | H2O + Pantetheine <=> Cysteamine + PAN | cytosol | 3.5.1.92 | - | -
ATP:pantothenate 4'-phosphotransferase | PAN + ATP <=> 4-phosphopantothenate + ADP + H+ | cytosol | 2.7.1.33 | gvh:HMPREF9231_0649 | -

Subsystem: Pantothenate and CoA biosynthesis